Pathway: Microbial metabolism in diverse environments - Lysobacter arenosi (part 1 of 2)
KEGG pathway lare01120
Organism: Lysobacter arenosi (Prokaryotes > Bacteria > other Gammaproteobacteria > Lysobacter)
Genes are placed on KEGG's reference pathway by orthology. The organism may not use every step.
Only part of this genome's gene assignments is listed here.
Class: Pathway map

[Methylcitrate cycle (module M00982, complete in this genome)]
Step 1: Oxaloacetate + Propanoyl-CoA <=> 2-Methylcitrate. 2-Methylcitrate + CoA <=> Propanoyl-CoA + Oxaloacetate + H2O (R00931, EC 2.3.3.5). Catalysed by 2-methylcitrate synthase: prpC (HIV01_008610).
Step 2: 2-Methylcitrate <=> 2-Methyl-trans-aconitate. 2-Methylcitrate <=> 2-Methyl-trans-aconitate + H2O (R11263, EC 4.2.1.117). Catalysed by 2-methylcitrate dehydratase (2-methyl-trans-aconitate forming): acnD (HIV01_012235).
Step 3: 2-Methyl-trans-aconitate <=> (Z)-But-2-ene-1,2,3-tricarboxylate. Reaction R11264.
* Alternative to steps 2-3: 2-Methylcitrate <=> (Z)-But-2-ene-1,2,3-tricarboxylate. 2-Methylcitrate <=> (Z)-But-2-ene-1,2,3-tricarboxylate + H2O (R04424, EC 4.2.1.79). Catalysed by 2-methylcitrate dehydratase: HIV01_008555.
Step 4: (Z)-But-2-ene-1,2,3-tricarboxylate <=> (2S,3R)-3-Hydroxybutane-1,2,3-tricarboxylate. (2S,3R)-3-Hydroxybutane-1,2,3-tricarboxylate <=> (Z)-But-2-ene-1,2,3-tricarboxylate + H2O (R04425, EC 4.2.1.99). Catalysed by aconitate hydratase 2 / 2-methylisocitrate dehydratase: acnB (HIV01_004460); aconitate hydratase A / 2-methylisocitrate dehydratase: acnA (HIV01_004445).
Step 5: (2S,3R)-3-Hydroxybutane-1,2,3-tricarboxylate <=> Succinate. (2S,3R)-3-Hydroxybutane-1,2,3-tricarboxylate <=> Pyruvate + Succinate (R00409, EC 4.1.3.30). Catalysed by isocitrate/methylisocitrate lyase: aceA (HIV01_014740); methylisocitrate lyase: prpB (HIV01_008615).
Step 6: Succinate <=> Fumarate. Quinone + Succinate <=> Hydroquinone + Fumarate (R02164, EC 1.3.5.1). Catalysed by succinate dehydrogenase flavoprotein subunit: HIV01_006155; succinate dehydrogenase iron-sulfur subunit: HIV01_006150; succinate dehydrogenase cytochrome b subunit: sdhC (HIV01_006165); succinate dehydrogenase membrane anchor subunit: sdhD (HIV01_006160).
Step 7: Fumarate <=> (S)-Malate. (S)-Malate <=> Fumarate + H2O (R01082, EC 4.2.1.2). Catalysed by fumarate hydratase, class I: HIV01_006255; fumarate hydratase, class II: HIV01_003870.
Step 8: (S)-Malate <=> Oxaloacetate. (S)-Malate + NAD+ <=> Oxaloacetate + NADH + H+ (R00342, EC 1.1.1.37). Catalysed by malate dehydrogenase: HIV01_008625.

[Pentose phosphate pathway, oxidative phase, glucose-6P => ribulose-5P (module M00006, complete in this genome)]
Step 1: beta-D-Glucose 6-phosphate <=> D-Glucono-1,5-lactone 6-phosphate. beta-D-Glucose 6-phosphate + NADP+ <=> D-Glucono-1,5-lactone 6-phosphate + NADPH + H+ (R02736, EC 1.1.1.363, 1.1.1.49). Catalysed by glucose-6-phosphate 1-dehydrogenase: zwf (HIV01_014240). Alternatively: beta-D-Glucose 6-phosphate + NAD+ <=> D-Glucono-1,5-lactone 6-phosphate + NADH + H+ (R10907, EC 1.1.1.363). Catalysed by glucose-6-phosphate 1-dehydrogenase: zwf.
Step 2: D-Glucono-1,5-lactone 6-phosphate <=> 6-Phospho-D-gluconate. D-Glucono-1,5-lactone 6-phosphate + H2O <=> 6-Phospho-D-gluconate (R02035, EC 3.1.1.31). Catalysed by 6-phosphogluconolactonase: pgl (HIV01_003725), pgl (HIV01_014245).
Step 3: 6-Phospho-D-gluconate <=> D-Ribulose 5-phosphate. 6-Phospho-D-gluconate + NADP+ <=> D-Ribulose 5-phosphate + CO2 + NADPH + H+ (R01528, EC 1.1.1.44). Catalysed by 6-phosphogluconate dehydrogenase: gnd (HIV01_010960). Alternatively: 6-Phospho-D-gluconate + NAD+ <=> D-Ribulose 5-phosphate + CO2 + NADH + H+ (R10221, EC 1.1.1.343). Catalysed by 6-phosphogluconate dehydrogenase: gnd.

[Entner-Doudoroff pathway, glucose-6P => glyceraldehyde-3P + pyruvate (module M00008, complete in this genome)]
Step 1: beta-D-Glucose 6-phosphate <=> D-Glucono-1,5-lactone 6-phosphate. Reaction R02736 (zwf), as in step 1 of module M00006.
Step 2: D-Glucono-1,5-lactone 6-phosphate <=> 6-Phospho-D-gluconate. Reaction R02035 (pgl), as in step 2 of module M00006.
Step 3: 6-Phospho-D-gluconate <=> 2-Dehydro-3-deoxy-6-phospho-D-gluconate. 6-Phospho-D-gluconate <=> 2-Dehydro-3-deoxy-6-phospho-D-gluconate + H2O (R02036, EC 4.2.1.12). Catalysed by phosphogluconate dehydratase: HIV01_014250.
Step 4: 2-Dehydro-3-deoxy-6-phospho-D-gluconate <=> D-Glyceraldehyde 3-phosphate + Pyruvate (R05605, EC 4.1.2.14). Catalysed by 2-dehydro-3-deoxyphosphogluconate aldolase / (4S)-4-hydroxy-2-oxoglutarate aldolase: eda (HIV01_012020), eda (HIV01_014255).

[Assimilatory sulfate reduction, sulfate => H2S (module M00176, complete in this genome)]
Step 1: Sulfate <=> Adenylyl sulfate. ATP + Sulfate <=> Diphosphate + Adenylyl sulfate (R00529, EC 2.7.7.4). Catalysed by bifunctional enzyme CysN/CysC: cysN (HIV01_000345); sulfate adenylyltransferase subunit 2: cysD (HIV01_000340).
Step 2: Adenylyl sulfate <=> 3'-Phosphoadenylyl sulfate. ATP + Adenylyl sulfate <=> ADP + 3'-Phosphoadenylyl sulfate (R00509, EC 2.7.1.25). Catalysed by bifunctional enzyme CysN/CysC: cysN.
Step 3: 3'-Phosphoadenylyl sulfate <=> Sulfite. Thioredoxin + 3'-Phosphoadenylyl sulfate <=> Thioredoxin disulfide + Sulfite + Adenosine 3',5'-bisphosphate (R02021, EC 1.8.4.8). Catalysed by phosphoadenosine phosphosulfate reductase: HIV01_000325.
Step 4: Sulfite <=> Hydrogen sulfide. Hydrogen sulfide + 3 NADP+ + 3 H2O <=> Sulfite + 3 NADPH + 3 H+ (R00858, EC 1.8.1.2). Catalysed by sulfite reductase (NADPH) flavoprotein alpha-component: HIV01_000335, HIV01_000370; sulfite reductase (NADPH) hemoprotein beta-component: cysI (HIV01_000330).

[Pentose phosphate pathway (Pentose phosphate cycle) (module M00004, partly present)]
Step 1: beta-D-Glucose 6-phosphate <=> D-Glucono-1,5-lactone 6-phosphate. Reaction R02736 (zwf), as in step 1 of module M00006. Alternatively: Reaction R10907 (zwf), as in step 1 of module M00006.
Step 2: D-Glucono-1,5-lactone 6-phosphate <=> 6-Phospho-D-gluconate. Reaction R02035 (pgl), as in step 2 of module M00006.
Step 3: 6-Phospho-D-gluconate <=> D-Ribulose 5-phosphate. Reaction R01528 (gnd), as in step 3 of module M00006. Alternatively: Reaction R10221 (gnd), as in step 3 of module M00006.
Step 4: D-Ribulose 5-phosphate <=> D-Xylulose 5-phosphate (R01529, EC 5.1.3.1). Catalysed by ribulose-phosphate 3-epimerase: HIV01_010565.
Step 5: From the product of step 3: D-Ribulose 5-phosphate <=> D-Ribose 5-phosphate. D-Ribose 5-phosphate <=> D-Ribulose 5-phosphate (R01056, EC 5.3.1.6). Catalysed by ribose 5-phosphate isomerase A: rpiA (HIV01_017035).
Step 6: D-Ribose 5-phosphate + D-Xylulose 5-phosphate <=> Sedoheptulose 7-phosphate + D-Glyceraldehyde 3-phosphate. Reaction R01641.
Step 7: Sedoheptulose 7-phosphate + D-Glyceraldehyde 3-phosphate <=> D-Erythrose 4-phosphate + D-Fructose 6-phosphate (R08575, EC 2.2.1.2). Catalysed by transaldolase: tal (HIV01_012610).
Step 8: D-Erythrose 4-phosphate + D-Xylulose 5-phosphate <=> D-Fructose 6-phosphate + D-Glyceraldehyde 3-phosphate. Reaction R01067.
Step 9: D-Fructose 6-phosphate <=> alpha-D-Glucose 6-phosphate. alpha-D-Glucose 6-phosphate <=> D-Fructose 6-phosphate (R13199, EC 5.3.1.9). Catalysed by glucose-6-phosphate isomerase: pgi (HIV01_002925).
Step 10: alpha-D-Glucose 6-phosphate <=> beta-D-Glucose 6-phosphate (R02739, EC 5.1.3.15, 5.3.1.9). Catalysed by glucose-6-phosphate 1-epimerase: HIV01_002535; glucose-6-phosphate isomerase: pgi.

[Reductive citrate cycle (Arnon-Buchanan cycle) (module M00173, partly present)]
Step 1: Acetyl-CoA <=> Pyruvate. Reaction R01196 or R10866.
Step 2: Pyruvate <=> Phosphoenolpyruvate. ATP + Pyruvate + H2O <=> AMP + Phosphoenolpyruvate + Orthophosphate (R00199, EC 2.7.9.2). Catalysed by pyruvate, water dikinase: ppsA (HIV01_005450).
Step 3: Phosphoenolpyruvate <=> Oxaloacetate. Orthophosphate + Oxaloacetate <=> H2O + Phosphoenolpyruvate + CO2 (R00345, EC 4.1.1.31). Catalysed by phosphoenolpyruvate carboxylase: ppc (HIV01_015550).
Step 4: Oxaloacetate <=> (S)-Malate. Reaction R00342 (HIV01_008625), as in step 8 of module M00982.
Step 5: (S)-Malate <=> Fumarate. Reaction R01082 (HIV01_006255, HIV01_003870), as in step 7 of module M00982.
Step 6: Fumarate <=> Succinate. Reaction R02164 (HIV01_006155, HIV01_006150, sdhC, sdhD), as in step 6 of module M00982.
Step 7: Succinate <=> Succinyl-CoA. ATP + Succinate + CoA <=> ADP + Orthophosphate + Succinyl-CoA (R00405, EC 6.2.1.5). Catalysed by succinyl-CoA synthetase alpha subunit: sucD (HIV01_009750); succinyl-CoA synthetase beta subunit: sucC (HIV01_009755).
Step 8: Succinyl-CoA <=> 2-Oxoglutarate. Reaction R01197.
Step 9: 2-Oxoglutarate <=> Isocitrate. Isocitrate + NADP+ <=> 2-Oxoglutarate + CO2 + NADPH + H+ (R00267, EC 1.1.1.42). Catalysed by isocitrate dehydrogenase: HIV01_014155.
Step 10: Isocitrate <=> cis-Aconitate. Isocitrate <=> cis-Aconitate + H2O (R01900, EC 4.2.1.3). Catalysed by aconitate hydratase 2 / 2-methylisocitrate dehydratase: acnB; aconitate hydratase A / 2-methylisocitrate dehydratase: acnA.
Step 11: cis-Aconitate <=> Citrate. Citrate <=> cis-Aconitate + H2O (R01325, EC 4.2.1.3). Catalysed by aconitate hydratase 2 / 2-methylisocitrate dehydratase: acnB; aconitate hydratase A / 2-methylisocitrate dehydratase: acnA.
Step 12: Citrate <=> (3S)-Citryl-CoA. Reaction R01322.
Step 13: (3S)-Citryl-CoA <=> Oxaloacetate + Acetyl-CoA. Reaction R00354.

[Reductive pentose phosphate cycle (Calvin cycle) (module M00165, partly present)]
Step 1: CO2 + D-Ribulose 1,5-bisphosphate <=> 3-Phospho-D-glycerate. Reaction R00024.
Step 2: 3-Phospho-D-glycerate <=> 3-Phospho-D-glyceroyl phosphate. ATP + 3-Phospho-D-glycerate <=> ADP + 3-Phospho-D-glyceroyl phosphate (R01512, EC 2.7.2.3). Catalysed by phosphoglycerate kinase: HIV01_017365.
Step 3: 3-Phospho-D-glyceroyl phosphate <=> D-Glyceraldehyde 3-phosphate. D-Glyceraldehyde 3-phosphate + Orthophosphate + NAD+ <=> 3-Phospho-D-glyceroyl phosphate + NADH + H+ (R01061, EC 1.2.1.12). Catalysed by glyceraldehyde 3-phosphate dehydrogenase (phosphorylating): gap (HIV01_017330).
Step 4: D-Glyceraldehyde 3-phosphate <=> Glycerone phosphate (R01015, EC 5.3.1.1). Catalysed by triosephosphate isomerase (TIM): HIV01_003150.
Step 5: D-Glyceraldehyde 3-phosphate + Glycerone phosphate <=> D-Fructose 1,6-bisphosphate. D-Fructose 1,6-bisphosphate <=> Glycerone phosphate + D-Glyceraldehyde 3-phosphate (R01068, EC 4.1.2.13). Catalysed by fructose-bisphosphate aldolase, class I: HIV01_017385.
Step 6: D-Fructose 1,6-bisphosphate <=> D-Fructose 6-phosphate. D-Fructose 1,6-bisphosphate + H2O <=> D-Fructose 6-phosphate + Orthophosphate (R00762, EC 3.1.3.11). Catalysed by fructose-1,6-bisphosphatase I: HIV01_013895.
Step 7: D-Fructose 6-phosphate + D-Glyceraldehyde 3-phosphate <=> D-Erythrose 4-phosphate + D-Xylulose 5-phosphate. Reaction R01067.
Step 8: D-Erythrose 4-phosphate + Glycerone phosphate <=> Sedoheptulose 1,7-bisphosphate. Sedoheptulose 1,7-bisphosphate <=> Glycerone phosphate + D-Erythrose 4-phosphate (R01829, EC 4.1.2.13). Catalysed by fructose-bisphosphate aldolase, class I: HIV01_017385.
Step 9: From the product of step 7: D-Erythrose 4-phosphate + D-Fructose 6-phosphate <=> Sedoheptulose 7-phosphate + D-Glyceraldehyde 3-phosphate. Reaction R08575 (tal), as in step 7 of module M00004.
Step 10: From the product of step 8: Sedoheptulose 1,7-bisphosphate <=> Sedoheptulose 7-phosphate. Reaction R01845.
Step 11: Sedoheptulose 7-phosphate + D-Glyceraldehyde 3-phosphate <=> D-Ribose 5-phosphate + D-Xylulose 5-phosphate. Reaction R01641.
Step 12: D-Ribose 5-phosphate <=> D-Ribulose 5-phosphate. Reaction R01056 (rpiA), as in step 5 of module M00004.
Step 13: From the product of step 11: D-Xylulose 5-phosphate <=> D-Ribulose 5-phosphate. Reaction R01529 (HIV01_010565), as in step 4 of module M00004.
Step 14: D-Ribulose 5-phosphate <=> D-Ribulose 1,5-bisphosphate. Reaction R01523.

[Galacturonate degradation, bacteria, galacturonate => pyruvate + glyceraldehyde-3P (module M00631, partly present)]
Step 1: D-Galacturonate <=> D-Tagaturonate (R01983, EC 5.3.1.12). Catalysed by glucuronate isomerase: uxaC (HIV01_011030).
Step 2: D-Tagaturonate <=> D-Altronate. Reaction R02555.
Step 3: D-Altronate <=> 2-Dehydro-3-deoxy-D-gluconate. Reaction R01540.
Step 4: 2-Dehydro-3-deoxy-D-gluconate <=> 2-Dehydro-3-deoxy-6-phospho-D-gluconate. ATP + 2-Dehydro-3-deoxy-D-gluconate <=> ADP + 2-Dehydro-3-deoxy-6-phospho-D-gluconate (R01541, EC 2.7.1.45). Catalysed by 2-dehydro-3-deoxygluconokinase: HIV01_012025.
Step 5: 2-Dehydro-3-deoxy-6-phospho-D-gluconate <=> Pyruvate + D-Glyceraldehyde 3-phosphate. Reaction R05605 (eda), as in step 4 of module M00008.

[Dimethylsulfoniopropionate (DMSP) degradation, demethylation pathway, DMSP => methanethiol (module M00990, partly present)]
Step 1: S,S-Dimethyl-beta-propiothetin <=> 3-(Methylthio)propanoate. Reaction R10333.
Step 2: 3-(Methylthio)propanoate <=> 3-(Methylthio)propanoyl-CoA. ATP + 3-(Methylthio)propanoate + CoA <=> AMP + Diphosphate + 3-(Methylthio)propanoyl-CoA (R10820, EC 6.2.1.44). Catalysed by 3-(methylthio)propionyl---CoA ligase: HIV01_005770.
Step 3: 3-(Methylthio)propanoyl-CoA <=> 3-(Methylthio)acryloyl-CoA. 3-(Methylthio)propanoyl-CoA + Acceptor <=> 3-(Methylthio)acryloyl-CoA + Reduced acceptor (R11130, EC 1.3.99.41). Catalysed by 3-(methylsulfanyl)propanoyl-CoA dehydrogenase: HIV01_000980.
Step 4: 3-(Methylthio)acryloyl-CoA <=> Methanethiol + Acetaldehyde. Reaction R10936.

[Further reactions]
* Acetyl-CoA <=> Malonyl-CoA. ATP + Acetyl-CoA + HCO3- <=> ADP + Orthophosphate + Malonyl-CoA (R00742, EC 6.4.1.2). Catalysed by acetyl-CoA carboxylase, biotin carboxylase subunit: accC (HIV01_016685); acetyl-CoA carboxylase carboxyl transferase subunit alpha: HIV01_007565; acetyl-CoA carboxylase carboxyl transferase subunit beta: HIV01_003130; acetyl-CoA carboxylase biotin carboxyl carrier protein: HIV01_016690.
* 3-Hydroxypropionyl-CoA <=> Propenoyl-CoA. 3-Hydroxypropionyl-CoA <=> Propenoyl-CoA + H2O (R03045, EC 4.2.1.17). Catalysed by 3-hydroxyacyl-CoA dehydrogenase / enoyl-CoA hydratase / 3-hydroxybutyryl-CoA epimerase: HIV01_002025.
* Propenoyl-CoA <=> Propanoyl-CoA. Propanoyl-CoA + NADP+ <=> Propenoyl-CoA + NADPH + H+ (R00919, EC 1.3.1.-). Catalysed by acrylyl-CoA reductase (NADPH): HIV01_003820.
* Crotonoyl-CoA <=> (S)-3-Hydroxybutanoyl-CoA. (S)-3-Hydroxybutanoyl-CoA <=> Crotonoyl-CoA + H2O (R03026, EC 4.2.1.17). Catalysed by 3-hydroxyacyl-CoA dehydrogenase / enoyl-CoA hydratase / 3-hydroxybutyryl-CoA epimerase: HIV01_002025.
* (S)-3-Hydroxybutanoyl-CoA <=> Acetoacetyl-CoA. (S)-3-Hydroxybutanoyl-CoA + NAD+ <=> Acetoacetyl-CoA + NADH + H+ (R01975, EC 1.1.1.35). Catalysed by 3-hydroxyacyl-CoA dehydrogenase / enoyl-CoA hydratase / 3-hydroxybutyryl-CoA epimerase: HIV01_002025; 3-hydroxyacyl-CoA dehydrogenase: HIV01_005555.
* Acetoacetyl-CoA <=> Acetyl-CoA. 2 Acetyl-CoA <=> CoA + Acetoacetyl-CoA (R00238, EC 2.3.1.16, 2.3.1.9). Catalysed by acetyl-CoA C-acetyltransferase: HIV01_006810, HIV01_014545, HIV01_015825; acetyl-CoA acyltransferase: HIV01_005560.
* 2-Hydroxymuconate semialdehyde <=> 2-Hydroxymuconate. 2-Hydroxymuconate semialdehyde + NAD+ + H2O <=> 2-Hydroxymuconate + NADH + H+ (R02762, EC 1.2.1.85). Catalysed by aminomuconate-semialdehyde/2-hydroxymuconate-6-semialdehyde dehydrogenase: HIV01_004055.
* 2-Hydroxy-2,4-pentadienoate <=> 4-Hydroxy-2-oxopentanoate. 2-Hydroxy-2,4-pentadienoate + H2O <=> 4-Hydroxy-2-oxopentanoate (R02601, EC 4.2.1.80). Catalysed by 2-keto-4-pentenoate hydratase: HIV01_012060.
* 2-Hydroxy-5-methyl-cis,cis-muconic semialdehyde <=> 2-Hydroxy-5-methyl-cis,cis-muconate. 2-Hydroxy-5-methyl-cis,cis-muconic semialdehyde + NAD+ + H2O <=> 2-Hydroxy-5-methyl-cis,cis-muconate + NADH + H+ (R05353, EC 1.2.1.85). Catalysed by aminomuconate-semialdehyde/2-hydroxymuconate-6-semialdehyde dehydrogenase: HIV01_004055.
* Acetoacetyl-CoA <=> (R)-3-Hydroxybutanoyl-CoA. (R)-3-Hydroxybutanoyl-CoA + NADP+ <=> Acetoacetyl-CoA + NADPH + H+ (R01977, EC 1.1.1.36). Catalysed by acetoacetyl-CoA reductase: phbB (HIV01_002390).
* Oxaloacetate + Acetyl-CoA <=> Citrate. Citrate + CoA <=> Acetyl-CoA + H2O + Oxaloacetate (R00351, EC 2.3.3.1, 2.3.3.5). Catalysed by citrate synthase: HIV01_017215; 2-methylcitrate synthase: prpC.
* Isocitrate <=> Oxalosuccinate. Isocitrate + NADP+ <=> Oxalosuccinate + NADPH + H+ (R01899, EC 1.1.1.42). Catalysed by isocitrate dehydrogenase: HIV01_014155.
* Oxalosuccinate <=> 2-Oxoglutarate. Oxalosuccinate <=> 2-Oxoglutarate + CO2 (R00268, EC 1.1.1.42). Catalysed by isocitrate dehydrogenase: HIV01_014155.
* 2-Oxoglutarate <=> L-Glutamate. L-Glutamate + NADP+ + H2O <=> 2-Oxoglutarate + Ammonia + NADPH + H+ (R00248, EC 1.4.1.13). Catalysed by glutamate synthase (NADPH) large chain: gltB (HIV01_013645); glutamate synthase (NADPH) small chain: HIV01_013650.
* Glutaryl-CoA <=> Crotonoyl-CoA. Glutaryl-CoA + Electron-transferring flavoprotein <=> Crotonoyl-CoA + Reduced electron-transferring flavoprotein + CO2 (R02488, EC 1.3.8.6). Catalysed by glutaryl-CoA dehydrogenase: HIV01_004850, HIV01_006200.
* L-Lysine <=> D-Lysine (R00460, EC 5.1.1.10). Catalysed by amino-acid racemase: HIV01_013770.
* Glycine <=> L-Serine. 5,10-Methylenetetrahydrofolate + Glycine + H2O <=> Tetrahydrofolate + L-Serine (R00945, EC 2.1.2.1). Catalysed by glycine hydroxymethyltransferase: HIV01_010060.
* Hydroxypyruvate <=> D-Glycerate. D-Glycerate + NAD+ <=> Hydroxypyruvate + NADH + H+ (R01388, EC 1.1.1.81). Catalysed by glyoxylate/hydroxypyruvate/2-ketogluconate reductase: HIV01_003090.
* 2-Phospho-D-glycerate <=> Phosphoenolpyruvate. 2-Phospho-D-glycerate <=> Phosphoenolpyruvate + H2O (R00658, EC 4.2.1.11). Catalysed by enolase 1/2/3: eno (HIV01_007970).
* 5-Carboxy-2-pentenoyl-CoA <=> (3S)-3-Hydroxyadipyl-CoA. 5-Carboxy-2-pentenoyl-CoA + H2O <=> (3S)-3-Hydroxyadipyl-CoA (R06942, EC 4.2.1.17). Catalysed by 3-hydroxyacyl-CoA dehydrogenase / enoyl-CoA hydratase / 3-hydroxybutyryl-CoA epimerase: HIV01_002025.
* (3S)-3-Hydroxyadipyl-CoA <=> 3-Oxoadipyl-CoA. (3S)-3-Hydroxyadipyl-CoA + NAD+ <=> 3-Oxoadipyl-CoA + NADH + H+ (R06941, EC 1.1.1.35). Catalysed by 3-hydroxyacyl-CoA dehydrogenase / enoyl-CoA hydratase / 3-hydroxybutyryl-CoA epimerase: HIV01_002025.
* 3-Oxoadipyl-CoA <=> Succinyl-CoA. Succinyl-CoA + Acetyl-CoA <=> CoA + 3-Oxoadipyl-CoA (R00829, EC 2.3.1.16, 2.3.1.174). Catalysed by acetyl-CoA acyltransferase: HIV01_005560; 3-oxoadipyl-CoA thiolase: pcaF (HIV01_016375).
* Acetate <=> Acetyl-CoA. ATP + Acetate + CoA <=> AMP + Diphosphate + Acetyl-CoA (R00235, EC 6.2.1.1). Catalysed by acetyl-CoA synthetase: acs (HIV01_013125).
* 10-Formyltetrahydrofolate <=> 5,10-Methenyltetrahydrofolate. 5,10-Methenyltetrahydrofolate + H2O <=> 10-Formyltetrahydrofolate + H+ (R01655, EC 3.5.4.9). Catalysed by methylenetetrahydrofolate dehydrogenase (NADP+) / methenyltetrahydrofolate cyclohydrolase: folD (HIV01_005485).
* 5,10-Methenyltetrahydrofolate <=> 5,10-Methylenetetrahydrofolate. 5,10-Methylenetetrahydrofolate + NADP+ <=> 5,10-Methenyltetrahydrofolate + NADPH (R01220, EC 1.5.1.5). Catalysed by methylenetetrahydrofolate dehydrogenase (NADP+) / methenyltetrahydrofolate cyclohydrolase: folD.
* 5,10-Methylenetetrahydrofolate <=> 5-Methyltetrahydrofolate. 5-Methyltetrahydrofolate + NAD+ <=> 5,10-Methylenetetrahydrofolate + NADH + H+ (R07168, EC 1.5.1.54). Catalysed by methylenetetrahydrofolate reductase (NADH): metF (HIV01_017600).
* (2R)-3-Sulfolactate <=> 3-Sulfopyruvate. (2R)-3-Sulfolactate + NAD+ <=> 3-Sulfopyruvate + NADH + H+ (R07136, EC 1.1.1.37). Catalysed by malate dehydrogenase: HIV01_008625.
* L-Aspartate <=> 4-Phospho-L-aspartate. ATP + L-Aspartate <=> ADP + 4-Phospho-L-aspartate (R00480, EC 2.7.2.4). Catalysed by bifunctional aspartokinase / homoserine dehydrogenase 1: thrA (HIV01_016885).
* 4-Phospho-L-aspartate <=> L-Aspartate 4-semialdehyde. L-Aspartate 4-semialdehyde + Orthophosphate + NADP+ <=> 4-Phospho-L-aspartate + NADPH + H+ (R02291, EC 1.2.1.11). Catalysed by aspartate-semialdehyde dehydrogenase: HIV01_003095.
* 5-Carboxymethyl-2-hydroxymuconate <=> 5-Carboxy-2-oxohept-3-enedioate (R04379, EC 5.3.3.10). Catalysed by 5-carboxymethyl-2-hydroxymuconate isomerase: HIV01_011330.
* D-Fructose 6-phosphate <=> D-Fructose 1,6-bisphosphate. ATP + D-Fructose 6-phosphate <=> ADP + D-Fructose 1,6-bisphosphate (R00756, EC 2.7.1.11). Catalysed by ATP-dependent phosphofructokinase / diphosphate-dependent phosphofructokinase: HIV01_016945.
* (S)-Malate <=> Pyruvate + CO2. (S)-Malate + NADP+ <=> Pyruvate + CO2 + NADPH + H+ (R00216, EC 1.1.1.40). Catalysed by malate dehydrogenase (oxaloacetate-decarboxylating)(NADP+): HIV01_015670.
* Nitrite <=> Nitrate. Nitrite + Acceptor + H2O <=> Nitrate + Reduced acceptor (R00798, EC 1.7.99.-). Catalysed by nitrate reductase (cytochrome): napA (HIV01_017410).
* Nitrite <=> Nitric oxide. Nitric oxide + H2O + Ferricytochrome c <=> Nitrite + Ferrocytochrome c + H+ (R00783, EC 1.7.2.1). Catalysed by nitrite reductase (NO-forming): nirK (HIV01_007370), nirK (HIV01_015445).
* Nitrite <=> Nitric oxide. Nitric oxide + H2O + Oxidized azurin <=> Nitrite + Reduced azurin + H+ (R00785, EC 1.7.2.1). Catalysed by nitrite reductase (NO-forming): nirK.
* Glycolate <=> Glyoxylate. Glycolate + NADP+ <=> Glyoxylate + NADPH + H+ (R00465, EC 1.1.1.79). Catalysed by glyoxylate/hydroxypyruvate/2-ketogluconate reductase: HIV01_003090.
* Glycolate <=> Glyoxylate. Glycolate + Oxygen <=> Glyoxylate + Hydrogen peroxide (R00475, EC 1.1.3.15). Catalysed by glycolate dehydrogenase iron-sulfur subunit: HIV01_010455.
* Glycolate <=> Glyoxylate. Glycolate + Acceptor <=> Glyoxylate + Reduced acceptor (R00476, EC 1.1.99.14). Catalysed by glycolate dehydrogenase iron-sulfur subunit: HIV01_010455.
* Succinate <=> Succinyl-CoA. Succinyl-CoA + Acetate <=> Acetyl-CoA + Succinate (R10343, EC 2.8.3.18). Catalysed by succinyl-CoA:acetate CoA-transferase: HIV01_013880.
